One subsystem of model_synecho (BioSystemsUM/biomeneco), a genome-scale metabolic model of an organism or community that the file does not name: 3 reactions and 3 genes.

- Gangliotriaosylceramide-II3 sulfate + H2O ⇌ N-Acetyl-D-galactosamine + Lactosylceramide sulfate in the cytoplasmic. Gangliotriaosylceramide-II3 sulfate + H2O <=> Lactosylceramide sulfate + N-Acetyl-D-galactosamine (EC 3.2.1.52), encoded by WP_010873055.1.
- Glucosylceramide + H2O → D-Glucose + N-Acylsphingosine in the cytoplasmic. Glucosylceramide + H2O => D-Glucose + N-Acylsphingosine (EC 3.2.1.45), encoded by WP_010872294.1.
- N-Acylsphingosine + UDP-glucose → UDP + Glucosylceramide + H+ in the cytoplasmic. UDP-glucose + N-Acylsphingosine => UDP + Glucosylceramide (EC 2.4.1.80), encoded by WP_199303571.1.

Subsystem: Sphingolipid metabolism